One subsystem of SRR9205931.asm1 (Gibbons-Lab/2021_microbiome_course_data), a genome-scale metabolic model of an organism or community that the file does not name: 7 reactions and 7 genes.
The model file names no subsystems; reactions are grouped by the subsystem or pathway that their identifiers have in BiGG, VMH, KEGG or MetaCyc, so a group may be only a fragment of its pathway.

1. Fatty acid  CoA ligase  hexadecanoate, EC 6.2.1.3
   ATP + CoA + Hexadecanoate (n-C16:0) -> AMP + Palmitoyl-CoA (n-C16:0CoA) + Diphosphate  (cytosol)
   Genes: k141_11_62 or k141_14_249 or k141_17_51 or k141_31_34 or k141_39_38 or k141_61_3 or k141_68_7

2. Fatty acid  CoA ligase  hexadecenoate
   ATP + CoA + Hexadecenoate (n-C16:1) -> AMP + Hexadecenoyl-CoA (n-C16:1CoA) + Diphosphate  (cytosol)
   Genes: k141_14_249 or k141_17_51 or k141_31_34 or k141_39_38 or k141_61_3 or k141_68_7

3. Fatty acid  CoA ligase  octadecanoate, EC 6.2.1.3
   ATP + CoA + Octadecanoate (n-C18:0) -> AMP + Diphosphate + Stearoyl-CoA (n-C18:0CoA)  (cytosol)
   Genes: k141_14_249 or k141_31_34 or k141_39_38 or k141_61_3 or k141_68_7

4. Fatty acid  CoA ligase  octadecenoate
   ATP + CoA + Octadecenoate (n-C18:1) -> AMP + Octadecenoyl-CoA (n-C18:1CoA) + Diphosphate  (cytosol)
   Genes: k141_11_62 or k141_14_249 or k141_17_51 or k141_31_34 or k141_39_38 or k141_61_3 or k141_68_7

5. Fatty-acid--CoA ligase
   ATP + CoA + Vaccenic acid -> AMP + Diphosphate + Vaccenyl coenzyme A  (cytosol)
   Genes: k141_14_249 or k141_31_34

6. Linoleic acid:CoA ligase (AMP-forming), EC 6.2.1.3
   ATP + CoA + Linoleic acid (all cis C18:2) n-6 -> AMP + Linoleic coenzyme A + Diphosphate  (cytosol)
   Genes: k141_14_249 or k141_31_34 or k141_39_38 or k141_68_7

7. Fatty-acid--CoA ligase (octanoate), EC 6.2.1.3
   ATP + CoA + Octanoate (n-C8:0) -> AMP + Octanoyl-CoA (n-C8:0CoA) + Diphosphate  (cytosol)
   Genes: k141_11_62 or k141_14_249 or k141_31_34 or k141_39_38 or k141_68_7

Genes: k141_11_62, k141_14_249, k141_17_51, k141_31_34, k141_39_38, k141_61_3, k141_68_7

Subsystem: Fatty acid activation